Organism: Bos taurus
Category: Metabolic
Propagated by homology from PW036212

Summary:
A triglyceride (TG, triacylglycerol, TAG, or triacylglyceride) is an ester derived from glycerol and three fatty acids. Triglycerides are the main constituents of body fat in humans and other animals, as well as vegetable fat. They are also present in the blood to enable the bidirectional transference of adipose fat and blood glucose from the liver, and are a major component of human skin oils. (Wikipedia) De novo biosynthesis of triglycerides is also known as the phosphatidic acid pathway, and it is mainly associated with the liver and adipose tissue. All membrane-localized enzymes are coloured dark green in the image. First, dihydroxyacetone phosphate (or glycerone phosphate) from glycolysis is used by the cytosolic enzyme glycerol-3-phosphate dehydrogenase [NAD(+)] to synthesize sn-glycerol 3-phosphate. Second, the mitochondrial outer membrane enzyme glycerol-3-phosphate acyltransferase esterifies an acyl-group to the sn-1 position of sn-glycerol 3-phosphate to form 1-acyl-sn-glycerol 3-phosphate (lysophosphatidic acid or LPA). The next three steps are localized to the endoplasmic reticulum membrane. The enzyme 1-acyl-sn-glycerol-3-phosphate acyltransferase converts LPA into phosphatidic acid (1,2-diacyl-sn-glycerol 3-phosphate) by esterifying an acyl-group to the sn-2 position of the glycerol backbone. Next, magnesium-dependent phosphatidate phosphatase catalyzes the conversion of phosphatidic acid into diacylglycerol. Last, the enzyme diacylglycerol O-acyltransferase synthesizes triacylglycerol from diacylglycerol and a fatty acyl-CoA.

Reactions among these elements:
1. Dihydroxyacetone phosphate + NADH => Glycerol 3-phosphate + NAD; catalyst: Glycerol-3-phosphate dehydrogenase [NAD(+)], cytoplasmic (GPD1)
2. Heneicosanoyl-CoA + Glycerol 3-phosphate => Coenzyme A + LysoPA(21:0/0:0); catalyst: Glycerol-3-phosphate acyltransferase (GNPAT)
3. LysoPA(21:0/0:0) + Decanoyl-CoA => Coenzyme A + PA(21:0/10:0); catalyst: 1-Acyl-sn-glycerol-3-phosphate acyltransferase (AGPAT1)
4. PA(21:0/10:0) + Water => DG(21:0/10:0/0:0) + Phosphate; catalyst: Phosphatidate phosphatase
5. DG(21:0/10:0/0:0) + Isoeicosanoyl-CoA => TG(21:0/10:0/i-20:0) + Coenzyme A; catalyst: Diacylglycerol O-acyltransferase

Proteins:
Glycerol-3-phosphate dehydrogenase [NAD(+)], cytoplasmic (GPD1, Q5EA88)

Metabolites:
Coenzyme A; Decanoyl-CoA; DG(21:0/10:0/0:0); Dihydroxyacetone phosphate; Glycerol 3-phosphate; Heneicosanoyl-CoA; Hydrogen Ion; Isoeicosanoyl-CoA; LysoPA(21:0/0:0); NAD; NADH; PA(21:0/10:0); Phosphate; TG(21:0/10:0/i-20:0); Water

Pathway: De Novo Triacylglycerol Biosynthesis TG(21:0/10:0/i-20:0) (PW162488)